Synthesis and degradation of ketone bodies in Candidatus Methanomethylophilus alvus Mx1201
Subsystem of Path2Models BMID000000142316, a genome-scale metabolic model of Candidatus Methanomethylophilus alvus Mx1201. It holds 2 reactions and 3 genes.
The model assigns no subsystems; reactions are grouped by the KEGG pathway of their KEGG reaction, so a group may be only a fragment of its pathway. Arrows are two-way because the pipeline did not curate directions.

1. acetyl-CoA:acetoacetyl-CoA C-acetyltransferase (thioester-hydrolysing, carboxymethyl-forming), EC 2.3.3.10, 4.1.3.5
   H(+) + CoA + (3S)-3-hydroxy-3-methylglutaryl-CoA(5-) ⇌ acetoacetyl-CoA(4-) + H2O + acetyl-CoA(4-)  (intracellular)
   Genes: MMALV_RS02750 [MMALV_05610]

2. Acetyl-CoA:acetyl-CoA C-acetyltransferase, EC 2.3.1.16, 2.3.1.9
   CoA + acetoacetyl-CoA(4-) ⇌ 2 acetyl-CoA(4-)  (intracellular)
   Genes: MMALV_RS02755 [MMALV_05620] or MMALV_RS08245 [MMALV_16940]